Chloroalkane and chloroalkene degradation in Janibacter terrae
Subsystem of 103817.8 (emmamglass/ProbioticsAndWomensHealth), a genome-scale metabolic model of Janibacter terrae. It holds 6 reactions and 11 genes.
The model file names no subsystems; reactions are grouped by the subsystem or pathway that their identifiers have in BiGG, VMH, KEGG or MetaCyc, so a group may be only a fragment of its pathway.
The model names genes by KEGG entries, such as tbh:Tbon_07320. These are probably homologs, not this organism's own genes.

1. ethylene oxide hydrolase, EC 3.3.2.10
   1,2-Ethanediol → Ethylene oxide + H2O  (cytosol)
   Genes: tbh:Tbon_07320 or sch:Sphch_3450

2. Formaldehyde dehydrogenase, EC 1.2.1.46
   H2O + NAD + Formaldehyde ⇌ NADH + Formate + 2 H+  (cytosol)
   Genes: jte:ASJ30_15550

3. Reduced Ferredoxin:Acetylene Oxidoreductase (Atp-Hydrolysing), EC 1.18.6.1
   Ethyne + H2O + ATP + H+ + Reducedferredoxin ⇌ Ethylene + ADP + Phosphate + Oxidizedferredoxin  (cytosol)
   Genes: pste:PSTEL_06670

4. Chloroacetaldehyde:NAD+ oxidoreductase, EC 1.2.1.-, 1.2.1.3
   2-Chloroethanal + H2O + NAD ⇌ Chloroacetic acid + NADH + 2 H+  (cytosol)
   Genes: sld:T261_0279

5. cis-3-Chloro-2-propene-1-ol:NAD+ oxidoreductase, EC 1.1.1.1
   cis-3-Chloro-2-propene-1-ol + NAD ⇌ NADH + H+ + cis-3-Chloroallyl aldehyde  (cytosol)
   Genes: ica:Intca_0899 or tvo:TVG1348694 or hya:HY04AAS1_1631 or bxe:Bxe_B2518 or btk:BT9727_0165 or msm:MSMEG_6616

6. rxn06890, EC 1.2.1.3
   cis-3-Chloroallyl aldehyde + H2O → cis-3-Chloroacrylic acid + 3 H+  (cytosol)
   Genes: sld:T261_0279

Genes: tbh:Tbon_07320, sch:Sphch_3450, jte:ASJ30_15550, pste:PSTEL_06670, sld:T261_0279, ica:Intca_0899, tvo:TVG1348694, hya:HY04AAS1_1631, bxe:Bxe_B2518, btk:BT9727_0165, msm:MSMEG_6616